De Novo Triacylglycerol Biosynthesis TG(8:0/14:0/14:0) (SMP0108532, PW109574)

Organism: Bos taurus
Category: Metabolic

Description:
A triglyceride (TG, triacylglycerol, TAG, or triacylglyceride) is an ester derived from glycerol and three fatty acids. Triglycerides are the main constituents of body fat in humans and other animals, as well as vegetable fat. They are also present in the blood to enable the bidirectional transference of adipose fat and blood glucose from the liver, and are a major component of human skin oils (Wikipedia). De novo biosynthesis of triglycerides is also known as the phosphatidic acid pathway, and it is mainly associated with the liver and adipose tissue. All membrane-localized enzymes are coloured dark green in the image. First, dihydroxyacetone phosphate (or glycerone phosphate) from glycolysis is used by the cytosolic enzyme glycerol-3-phosphate dehydrogenase [NAD(+)] to synthesize sn-glycerol 3-phosphate. Second, the mitochondrial outer membrane enzyme glycerol-3-phosphate acyltransferase esterifies an acyl-group to the sn-1 position of sn-glycerol 3-phosphate to form 1-acyl-sn-glycerol 3-phosphate (lysophosphatidic acid or LPA). The next three steps are localized to the endoplasmic reticulum membrane. The enzyme 1-acyl-sn-glycerol-3-phosphate acyltransferase converts LPA into phosphatidic acid (1,2-diacyl-sn-glycerol 3-phosphate) by esterifying an acyl-group to the sn-2 position of the glycerol backbone. Next, magnesium-dependent phosphatidate phosphatase catalyzes the conversion of phosphatidic acid into diacylglycerol. Last, the enzyme diacylglycerol O-acyltransferase synthesizes triacylglycerol from diacylglycerol and a fatty acyl-CoA.

Steps:
1. NADH + Dihydroxyacetone phosphate + Hydrogen Ion => NAD + Glycerol 3-phosphate; catalyst: Glycerol-3-phosphate dehydrogenase [NAD(+)], cytoplasmic (GPD1)
2. Octanoyl-CoA + Glycerol 3-phosphate => Coenzyme A + LPA(8:0/0:0); catalyst: Dihydroxyacetone phosphate acyltransferase (GNPAT)
3. Transport: LPA(8:0/0:0) [Mitochondrial Outer Membrane] => LPA(8:0/0:0) [Endoplasmic Reticulum Membrane]
4. LPA(8:0/0:0) + Tetradecanoyl-CoA => Coenzyme A + PA(8:0/14:0); catalyst: 1-acyl-sn-glycerol-3-phosphate acyltransferase alpha (AGPAT1)
5. Water + PA(8:0/14:0) => DG(8:0/14:0/0:0) + Phosphate; catalyst: Lipin 1 (LPIN1)
6. DG(8:0/14:0/0:0) + Tetradecanoyl-CoA => Coenzyme A + TG(8:0/14:0/14:0); catalyst: Diacylglycerol O-acyltransferase 1 (DGAT1)

Linked pathways:
Glycolysis via Dihydroxyacetone phosphate

Proteins:
Glycerol-3-phosphate dehydrogenase [NAD(+)], cytoplasmic (GPD1, Q5EA88); Dihydroxyacetone phosphate acyltransferase (GNPAT, A4IF87); Lipin 1 (LPIN1, E1BPE8); Diacylglycerol O-acyltransferase 1 (DGAT1, Q8MK44); 1-acyl-sn-glycerol-3-phosphate acyltransferase alpha (AGPAT1, Q95JH2)

Metabolites:
Coenzyme A; DG(8:0/14:0/0:0); Dihydroxyacetone phosphate; Glycerol 3-phosphate; Hydrogen Ion; LPA(8:0/0:0); NAD; NADH; Octanoyl-CoA; PA(8:0/14:0); Phosphate; TG(8:0/14:0/14:0); Tetradecanoyl-CoA; Water